Fatty Acid Degradation in Alistipes sp. Marseille-P2431 (metagenomic species pangenome msp_0637)
Subsystem of Gut microbiome atlas model msp_0637, a genome-scale metabolic model of Alistipes sp. Marseille-P2431 (metagenomic species pangenome msp_0637). It holds 8 reactions.
The model file names no subsystems; reactions are grouped by the subsystem or pathway that their identifiers have in BiGG, VMH, KEGG or MetaCyc, so a group may be only a fragment of its pathway.

- Crotonyl-CoA + FADH2 → FAD + Butyryl-CoA in the cytosol. Butanoyl-CoA:oxygen 2-oxidoreductase (EC 1.3.3.6, 1.3.99.2, 1.3.99.3, 1.3.99.-), no gene assigned.
- FADH2 + (2E)-Hexadecenoyl-CoA → FAD + Palmitoyl-CoA in the cytosol. Palmitoyl-CoA:oxygen 2-oxidoreductase (EC 1.3.3.6, 1.3.99.3, 1.3.99.13, 1.3.99.-), no gene assigned.
- FADH2 + (2E)-Octenoyl-CoA → FAD + Octanoyl-CoA in the cytosol. Octanoyl-CoA:oxygen 2-oxidoreductase (EC 1.3.3.6, 1.3.99.3, 1.3.99.13, 1.3.99.-), no gene assigned.
- FADH2 + (2E)-Dodecenoyl-CoA → FAD + Lauroyl-CoA in the cytosol. Lauroyl-CoA:(acceptor) 2,3-oxidoreductase (EC 1.3.3.6, 1.3.99.3, 1.3.99.13, 1.3.99.-), no gene assigned.
- FADH2 + (2E)-Tetradecenoyl-CoA → FAD + Myristoyl-CoA in the cytosol. Tetradecanoyl-CoA:(acceptor) 2,3-oxidoreductase (EC 1.3.3.6, 1.3.99.3, 1.3.99.13, 1.3.99.-), no gene assigned.
- FADH2 + (2E)-Hexenoyl-CoA → FAD + Hexanoyl-CoA in the cytosol. Hexanoyl-CoA:(acceptor) 2,3-oxidoreductase (EC 1.3.3.6, 1.3.99.2, 1.3.99.3, 1.3.99.13, 1.3.99.-), no gene assigned.
- FADH2 + (2E)-Decenoyl-CoA → FAD + Decanoyl-CoA in the cytosol. Decanoyl-CoA:(acceptor) 2,3-oxidoreductase (EC 1.3.3.6, 1.3.99.3, 1.3.99.13, 1.3.99.-), no gene assigned.
- NAD + Reduced rubredoxin ⇌ NADH + H+ + Oxidized rubredoxin in the cytosol. Rubredoxin:NAD+ oxidoreductase (EC 1.18.1.1, 1.18.1.4), no gene assigned.